Transport, Golgi in Yarrowia lipolytica
Subsystem of Genome-scale model of Yarrowia lipolytica W29 (yhong075-sketch/iyali26_gem), a genome-scale metabolic model of Yarrowia lipolytica. It holds 5 reactions.

1. complex sphingolipid transport
   Sphingosine cytosol [Golgi apparatus] <=> Sphingosine cytosol [cytoplasm]

2. GDP transport
   GDP [Golgi apparatus] <=> GDP [cytoplasm]

3. GDP-alpha-D-mannose transport
   GDP-D-mannose [cytoplasm] <=> GDP-D-mannose [Golgi apparatus]

4. H+ diffusion
   Ps hs 18 1 18 1 [cytoplasm] <=> Ps hs 18 1 18 1 [Golgi apparatus]

5. water diffusion
   H2O [cytoplasm] <=> H2O [Golgi apparatus]